Cardiolipin Biosynthesis CL(22:5(7Z,10Z,13Z,16Z,19Z)/20:4(5Z,8Z,11Z,14Z)/16:1(9Z)/20:4(5Z,8Z,11Z,14Z)) (SMP0336948)

Organism: Mus musculus
Category: Metabolite Pathway / Metabolic

Summary
Cardiolipin (CL) is an important component of the inner mitochondrial membrane where it constitutes about 20% of the total lipid composition. It is essential for the optimal function of numerous enzymes that are involved in mitochondrial energy metabolism (Wikipedia). Cardiolipin biosynthesis occurs mainly in the mitochondria, but there also exists an alternative synthesis route for CDP-diacylglycerol that takes place in the endoplasmic reticulum. This second route may supplement this pathway. All membrane-localized enzymes are coloured dark green in the image. First, dihydroxyacetone phosphate (or glycerone phosphate) from glycolysis is used by the cytosolic enzyme glycerol-3-phosphate dehydrogenase [NAD(+)] to synthesize sn-glycerol 3-phosphate. Second, the mitochondrial outer membrane enzyme glycerol-3-phosphate acyltransferase esterifies an acyl-group to the sn-1 position of sn-glycerol 3-phosphate to form 1-acyl-sn-glycerol 3-phosphate (lysophosphatidic acid or LPA). Third, the enzyme 1-acyl-sn-glycerol-3-phosphate acyltransferase converts LPA into phosphatidic acid (PA or 1,2-diacyl-sn-glycerol 3-phosphate) by esterifying an acyl-group to the sn-2 position of the glycerol backbone. PA is then transferred to the inner mitochondrial membrane to continue cardiolipin synthesis. Fourth, magnesium-dependent phosphatidate cytidylyltransferase catalyzes the conversion of PA into CDP-diacylglycerol. Fifth, CDP-diacylglycerol--glycerol-3-phosphate 3-phosphatidyltransferase synthesizes phosphatidylglycerophosphate (PGP). Sixth, phosphatidylglycerophosphatase and protein-tyrosine phosphatase dephosphorylates PGP to form phosphatidylglycerol (PG). Last, cardiolipin synthase catalyzes the synthesis of cardiolipin by transferring a phosphatidyl group from a second CDP-diacylglycerol to PG. It requires a divalent metal cation cofactor.

References
PMID 3027100, PMID 3755721, PMID 3015943, PMID 1721057, PMID 16682971, PMID 16141072